# Cardiolipin Biosynthesis CL(18:2(9Z,11Z)/20:4(5Z,8Z,11Z,14Z)/18:1(9Z)/18:2(9Z,11Z)) (PW299824)

Organism: Mus musculus
Category: Metabolic
Propagated by homology from PW218298

## Reactions among these elements
1. Dihydroxyacetone phosphate + NADH => Glycerol 3-phosphate + NAD; enzyme: Glycerol-3-phosphate dehydrogenase [NAD(+)], cytoplasmic (Gpd1)

## Proteins
Glycerol-3-phosphate dehydrogenase [NAD(+)], cytoplasmic (Gpd1, P13707); Glycerol-3-phosphate dehydrogenase [NAD(+)], cytoplasmic (Gpd1, Q5DTS5); 1-Acyl-sn-glycerol-3-phosphate acyltransferase epsilon (Agpat5, Q9D1E8); 1-acyl-sn-glycerol-3-phosphate acyltransferase epsilon (Agpat5, Q8CGN6); Phosphatidate cytidylyltransferase 2 (Cds2, Q99L43); Phosphatidate cytidylyltransferase 2 (Cds2, Q6NSU1); CDP-diacylglycerol--glycerol-3-phosphate 3-phosphatidyltransferase, mitochondrial (Pgs1, Q8BHF7); CDP-diacylglycerol--glycerol-3-phosphate 3-phosphatidyltransferase, mitochondrial (Pgs1, Q8R4R7); Phosphatidylglycerophosphatase and protein-tyrosine phosphatase 1 (Ptpmt1, Q66GT5); Phosphatidylglycerophosphatase and protein-tyrosine phosphatase 1 (Ptpmt1, Q9D622); Glycerol-3-phosphate acyltransferase; Cardiolipin synthase

## Genes in the diagram
Gpam, Crls1

## Metabolites
(9Z,11Z)-Octadecadienoyl-CoA; Arachidonyl-CoA; Coenzyme A; Cytidine monophosphate; Cytidine triphosphate; Dihydroxyacetone phosphate; Glycerol 3-phosphate; Hydrogen Ion; NAD; NADH; PG(16:0/16:0); Phosphate; Pyrophosphate; Water

## Description
Cardiolipin (CL) is an important component of the inner mitochondrial membrane where it constitutes about 20% of the total lipid composition. It is essential for the optimal function of numerous enzymes that are involved in mitochondrial energy metabolism (Wikipedia). Cardiolipin biosynthesis occurs mainly in the mitochondria, but there also exists an alternative synthesis route for CDP-diacylglycerol that takes place in the endoplasmic reticulum. This second route may supplement this pathway. All membrane-localized enzymes are coloured dark green in the image. First, dihydroxyacetone phosphate (or glycerone phosphate) from glycolysis is used by the cytosolic enzyme glycerol-3-phosphate dehydrogenase [NAD(+)] to synthesize sn-glycerol 3-phosphate. Second, the mitochondrial outer membrane enzyme glycerol-3-phosphate acyltransferase esterifies an acyl-group to the sn-1 position of sn-glycerol 3-phosphate to form 1-acyl-sn-glycerol 3-phosphate (lysophosphatidic acid or LPA). Third, the enzyme 1-acyl-sn-glycerol-3-phosphate acyltransferase converts LPA into phosphatidic acid (PA or 1,2-diacyl-sn-glycerol 3-phosphate) by esterifying an acyl-group to the sn-2 position of the glycerol backbone. PA is then transferred to the inner mitochondrial membrane to continue cardiolipin synthesis. Fourth, magnesium-dependent phosphatidate cytidylyltransferase catalyzes the conversion of PA into CDP-diacylglycerol. Fifth, CDP-diacylglycerol--glycerol-3-phosphate 3-phosphatidyltransferase synthesizes phosphatidylglycerophosphate (PGP). Sixth, phosphatidylglycerophosphatase and protein-tyrosine phosphatase dephosphorylates PGP to form phosphatidylglycerol (PG). Last, cardiolipin synthase catalyzes the synthesis of cardiolipin by transferring a phosphatidyl group from a second CDP-diacylglycerol to PG. It requires a divalent metal cation cofactor.